One subsystem of AGORA2 Streptococcus agalactiae NEM316, a genome-scale metabolic model of Streptococcus agalactiae NEM316, version 2.01: 23 reactions and 37 genes.

- Aminoacetaldehyde + Water + Nicotinamide adenine dinucleotide <-> Glycine + 2 proton + Nicotinamide adenine dinucleotide - reduced in the cytosol. aldehyde dehydrogenase (aminoacetaldehyde, nad[c]) (EC 1.2.1.3), encoded by WP_000323650.1.
- Acetate + ATP <-> Acetyl phosphate + ADP in the cytosol. acetate kinase (EC 2.7.2.1), encoded by WP_000047535.1 or GBS_RS01110.
- Acetyl-CoA + hydrogenphosphate <-> Acetyl phosphate + Coenzyme A in the cytosol. phosphotransacetylase (EC 2.3.1.8), encoded by GBS_RS06170 or WP_032455382.1.
- (R)-Acetoin + Nicotinamide adenine dinucleotide -> Diacetyl + proton + Nicotinamide adenine dinucleotide - reduced in the cytosol. acetoin dehydrogenase (EC 1.1.1.5), encoded by GBS_RS03295.
- (R)-Acetoin <-> (S)-Acetoin in the cytosol. (R)-Acetoin racemase, encoded by WP_000106179.1 or GBS_RS09485.
- D-Glyceraldehyde + proton + Nicotinamide adenine dinucleotide - reduced <-> Glycerol + Nicotinamide adenine dinucleotide in the cytosol. alcohol dehydrogenase (glycerol) (EC 1.1.1.1), encoded by WP_001200716.1 or GBS_RS00440 or GBS_RS00435.
- L-lactate -> Acetaldehyde + Formate in the cytosol. S lactate acetaldehyde lyase formate forming, encoded by GBS_RS10515.
- Acetaldehyde + Coenzyme A + Nicotinamide adenine dinucleotide <-> Acetyl-CoA + proton + Nicotinamide adenine dinucleotide - reduced in the cytosol. acetaldehyde dehydrogenase (acetylating) (EC 1.2.1.10), encoded by GBS_RS00435.
- Acetyl-CoA + Carboxybiotin-carboxyl-carrier protein -> Holocarboxylase (biotin covalent bound to Lys residue of apoC) + Malonyl-CoA in the cytosol. Acetyl-CoA:carbon-dioxide ligase (ADP-forming) (EC 6.4.1.2), encoded by GBS_RS02100 and GBS_RS02105.
- 2 Ferricytochrome c + L-lactate -> 2 Ferrocytochrome C + 2 proton + Pyruvate in the cytosol. L-Lactate dehydrogenase, irreversible, encoded by WP_000197049.1 or GBS_RS05135 or GBS_RS00880 or QOR44_RS04470 [WP_000127487.1].
- 2-Oxobutanoate + proton + Pyruvate -> (S)-2-Aceto-2-hydroxybutanoate + Carbon dioxide in the cytosol. 2-aceto-2-hydroxybutanoate synthase (EC 2.2.1.6), encoded by WP_000140346.1.
- D-lactate + Nicotinamide adenine dinucleotide <-> proton + Nicotinamide adenine dinucleotide - reduced + Pyruvate in the cytosol. D-Lactate Dehydrogenase (EC 1.1.1.28), encoded by GBS_RS03755 or GBS_RS03755.
- Coenzyme A + Pyruvate -> Acetyl-CoA + Formate in the cytosol. pyruvate formate lyase (EC 2.3.1.54), encoded by (GBS_RS09250 or GBS_RS01970) or (GBS_RS01940 or GBS_RS07715).
- L-lactate + Ubiquinone-8 -> Pyruvate + Ubiquinol-8 in the cytosol. L-Lactate dehydrogenase (ubiquinone) (EC 1.1.2.3), encoded by WP_000197049.1 or GBS_RS05135 or GBS_RS00880 or QOR44_RS04470 [WP_000127487.1].
- L-lactate + Menaquinone 8 -> Menaquinol 8 + Pyruvate in the cytosol. L-Lactate dehydrogenase (menaquinone) (EC 1.1.2.3), encoded by WP_000197049.1 or GBS_RS00880 or QOR44_RS04470 [WP_000127487.1] or GBS_RS05135.
- L-malate + Nicotinamide adenine dinucleotide phosphate -> Carbon dioxide + Nicotinamide adenine dinucleotide phosphate - reduced + Pyruvate in the cytosol. Malic Enzyme (NADP) (EC 1.1.1.40), encoded by GBS_RS09930.
- proton + Oxaloacetate + hydrogenphosphate <-> Carbon dioxide + Water + Phosphoenolpyruvate in the cytosol. phosphoenolpyruvate carboxylase, reversible (EC 4.1.1.31), encoded by WP_000019267.1 or GBS_RS04300.
- glycerone + Phosphoenolpyruvate -> Dihydroxyacetone phosphate + Pyruvate in the cytosol. Dihydroxyacetone phosphotransferase (EC 2.7.1.121), encoded by GBS_RS08875 or GBS_RS08875 or GBS_RS08870 or GBS_RS08865.
- Acetate + Diphosphate -> Acetyl phosphate + hydrogenphosphate in the cytosol. Pyrophosphate:acetate phosphotransferase, encoded by WP_000237848.1 or GBS_RS11025 or arcC [WP_001074357.1] or GBS_RS10815.
- 2 Ferricytochrome c + D-lactate -> 2 Ferrocytochrome C + 2 proton + Pyruvate in the cytosol. D-Lactate dehydrogenase irreversible (EC 1.1.2.4, 1.1.2.5), encoded by GBS_RS03755.
- Water + (R)-S-lactoylglutathionate(1-) -> Reduced glutathione + proton + D-lactate in the cytosol. Hydroxyacylglutathione Hydrolase (EC 3.1.2.6), encoded by GBS_RS03290.
- Reduced glutathione + methylglyoxal -> (R)-S-lactoylglutathionate(1-) in the cytosol. Lactoylglutathione Lyase (EC 4.4.1.5), encoded by GBS_RS08105 or gloA [WP_001116199.1].
- D-lactate + Ubiquinone-8 -> Pyruvate + Ubiquinol-8 in the cytosol. D-lactate dehydrogenase (EC 1.1.2.4), encoded by GBS_RS03755.

Genes: WP_000323650.1, GBS_RS00435, GBS_RS02100, GBS_RS02105, WP_000140346.1, WP_000047535.1, GBS_RS01110, GBS_RS03295, WP_000106179.1, GBS_RS09485, WP_001200716.1, GBS_RS00440, GBS_RS08875, GBS_RS08870, GBS_RS08865, GBS_RS03755, GBS_RS03290, GBS_RS10515, GBS_RS08105, gloA, WP_000197049.1, GBS_RS05135, GBS_RS00880, QOR44_RS04470, GBS_RS09930, GBS_RS09250, GBS_RS01970, GBS_RS01940, GBS_RS07715, WP_000019267.1, GBS_RS04300, WP_000237848.1, GBS_RS11025, arcC, GBS_RS10815, GBS_RS06170, WP_032455382.1

Subsystem: Pyruvate metabolism